heterolactic fermentation in an organism or community that the file does not name
Subsystem of SRR22360816_bin.25 (ParkinsonLab/Chicken_microbiome), a genome-scale metabolic model of an organism or community that the file does not name. It holds 28 reactions and 8 genes.

1. acetyl-CoA:phosphate acetyltransferase (rxn00173_c0), EC 2.3.1.8
   Phosphate + Acetyl-CoA <=> CoA + Acetylphosphate  (cytosol)
   Genes: k141_92401_1889_894

2. 2-phospho-D-glycerate hydro-lyase (phosphoenolpyruvate-forming) (rxn00459_c0), EC 4.2.1.11
   2-Phospho-D-glycerate <=> H2O + Phosphoenolpyruvate  (cytosol)
   Genes: k141_169693_2081_3322

3. (S)-Lactate:NAD+ oxidoreductase (rxn00499_c0), EC 1.1.1.27
   NAD + L-Lactate <=> H+ + NADH + Pyruvate  (cytosol)
   Genes: k141_83854_1067_135

4. Ethanol:NAD+ oxidoreductase (rxn00543_c0), EC 1.1.1.1
   NAD + Ethanol <=> H+ + NADH + Acetaldehyde  (cytosol)
   Genes: k141_96311_1762_683

5. D-glucose-6-phosphate aldose-ketose-isomerase (rxn00558_c0), EC 5.3.1.9
   D-glucose-6-phosphate <=> D-fructose-6-phosphate  (cytosol)
   Genes: k141_133653_353_1594

6. beta-D-Glucose 6-phosphate ketol-isomerase (rxn02380_c0), EC 5.3.1.9
   beta-D-Glucose 6-phosphate <=> D-fructose-6-phosphate  (cytosol)
   Genes: k141_133653_353_1594

7. Glycerol:NAD+ oxidoreductase (rxn00763_c0), EC 1.1.1.1
   NAD + Glycerol <=> H+ + NADH + D-Glyceraldehyde  (cytosol)
   Genes: k141_96311_1762_683

8. 2-Phospho-D-glycerate 2,3-phosphomutase (rxn01106_c0), EC 5.4.2.12
   2-Phospho-D-glycerate <=> 3-Phosphoglycerate  (cytosol)
   Genes: k141_90737_4432_5958

9. ATP:3-phospho-D-glycerate 1-phosphotransferase (rxn01100_c0), EC 2.7.2.3
   ATP + 3-Phosphoglycerate <=> ADP + 1,3-Bisphospho-D-glycerate  (cytosol)
   Genes: k141_90737_1106_2287

10. Retinol:NAD+ oxidoreductase (rxn01530_c0), EC 1.1.1.1
   NAD + Retinol <=> H+ + NADH + Retinal  (cytosol)
   Genes: k141_96311_1762_683

11. Propane-1,3-diol:NAD+ 1-oxidoreductase (rxn01710_c0), EC 1.1.1.202
   H+ + NADH + Propanal <=> NAD + Optal  (cytosol)
   Genes: k141_96311_1816_680

12. Phenylethylalcohol:NAD+ oxidoreductase (rxn01902_c0), EC 1.1.1.1
   NAD + 2-phenylethanol <=> H+ + NADH + alpha-Tolualdehyde  (cytosol)
   Genes: k141_96311_1762_683

13. alpha-D-Glucose 6-phosphate ketol-isomerase (rxn01977_c0), EC 5.3.1.9
   D-glucose-6-phosphate <=> beta-D-Glucose 6-phosphate  (cytosol)
   Genes: k141_133653_353_1594

14. 3-Mercaptolactate:NAD+ oxidoreductase (rxn02228_c0), EC 1.1.1.27
   NAD + 3-Mercaptolactate <=> H+ + NADH + Mercaptopyruvate  (cytosol)
   Genes: k141_83854_1067_135

15. 3-Phospho-D-erythronate hydro-lyase (rxn02936_c0), EC 4.2.1.11
   3-Phospho-D-erythronate <=> H2O + Phosphoenol-4-deoxy-3-tetrulosonate  (cytosol)
   Genes: k141_169693_2081_3322

16. 4-Hydroxyphenylethanol:NAD+ oxidoreductase (rxn02996_c0), EC 1.1.1.1
   NAD + Tyrosol <=> H+ + NADH + 4-Hydroxyphenylacetaldehyde  (cytosol)
   Genes: k141_96311_1762_683

17. rxn03282 (rxn03282_c0), EC 1.1.1.1
   NAD + 5beta-Cholestane-3alpha,7alpha,26-triol <=> H+ + NADH + 3alpha,7alpha-Dihydroxy-5beta-cholestan-26-al  (cytosol)
   Genes: k141_96311_1762_683

18. 3,4-Dihydroxyphenylethyleneglycol:NAD+ oxidoreductase (rxn03333_c0), EC 1.1.1.1
   NAD + 3,4-Dihydroxyphenylethyleneglycol <=> H+ + NADH + 3,4-Dihydroxymandelaldehyde  (cytosol)
   Genes: k141_96311_1762_683

19. 3-Methylbutanol:NAD(P) oxidoreductase (rxn03955_c0), EC 1.1.1.1
   NAD + Isoamyl alcohol <=> H+ + NADH + 3-Methylbutanal  (cytosol)
   Genes: k141_96311_1762_683

20. 1-hydroxymethylnaphthalene:NAD+ oxidoreductase (rxn04726_c0), EC 1.1.1.1
   NAD + 1-Naphthalenemethanol <=> H+ + NADH + 1-Naphthaldehyde  (cytosol)
   Genes: k141_96311_1762_683

21. (2-naphthyl)methanol:NAD+ oxidoreductase (rxn04736_c0), EC 1.1.1.1
   NAD + (2-Naphthyl)methanol <=> H+ + NADH + 2-Naphthaldehyde  (cytosol)
   Genes: k141_96311_1762_683

22. Trichloroethanol:NAD+ oxidoreductase (rxn04908_c0), EC 1.1.1.1
   H+ + NADH + Chloral hydrate => H2O + NAD + Trichloroethanol  (cytosol)
   Genes: k141_96311_1762_683

23. alcophosphamide:NAD+ oxidoreductase (rxn11809_c0), EC 1.1.1.1
   H+ + NADH + Aldophosphamide <=> NAD + Alcophosphamide  (cytosol)
   Genes: k141_96311_1762_683

24. 2-phenyl-1,3-propanediol monocarbamate:NAD+ oxidoreductase (rxn11834_c0), EC 1.1.1.1
   NAD + 2-Phenyl-1,3-propanediol monocarbamate <=> H+ + NADH + 3-Carbamoyl-2-phenylpropionaldehyde  (cytosol)
   Genes: k141_96311_1762_683

25. 4-hydroxy-5-phenyltetrahydro-1,3-oxazin-2-one:NAD+ oxidoreductase (rxn11838_c0), EC 1.1.1.1
   NAD + 4-Hydroxy-5-phenyltetrahydro-1,3-oxazin-2-one <=> H+ + NADH + 5-Phenyl-1,3-oxazinane-2,4-dione  (cytosol)
   Genes: k141_96311_1762_683

26. trans-3-Chloro-2-propene-1-ol:NAD+ oxidoreductase (rxn14054_c0), EC 1.1.1.1
   NAD + trans-3-Chloro-2-propene-1-ol <=> H+ + NADH + 3-Chloroallyl aldehyde  (cytosol)
   Genes: k141_96311_1762_683

27. cis-3-Chloro-2-propene-1-ol:NAD+ oxidoreductase (rxn14089_c0), EC 1.1.1.1
   NAD + cis-3-Chloro-2-propene-1-ol <=> H+ + NADH + cis-3-Chloroallyl aldehyde  (cytosol)
   Genes: k141_96311_1762_683

28. alpha-D-Glucose 6-phosphate ketol-isomerase (rxn15364_c0), EC 5.3.1.9
   6-O-phosphonato-alpha-D-glucopyranose <=> 6-O-phosphonato-beta-D-fructofuranose  (cytosol)
   Genes: k141_133653_353_1594

Genes: k141_92401_1889_894, k141_169693_2081_3322, k141_83854_1067_135, k141_96311_1762_683, k141_133653_353_1594, k141_90737_1106_2287, k141_90737_4432_5958, k141_96311_1816_680